One subsystem of SRR9219922.asm1 (Gibbons-Lab/2021_microbiome_course_data), a genome-scale metabolic model of an organism or community that the file does not name: 3 reactions and 3 genes.
The model file names no subsystems; reactions are grouped by the subsystem or pathway that their identifiers have in BiGG, VMH, KEGG or MetaCyc, so a group may be only a fragment of its pathway.

- 2-(alpha-Hydroxyethyl)thiamine diphosphate + Pyruvate => (S)-2-Acetolactate + Thiamine diphosphate in the cytosol. Acetolactate synthase (step 2), encoded by k141_249_2 or k141_374_18.
- (S)-2-Aceto-2-hydroxybutanoate => (R)-3-Hydroxy-3-methyl-2-oxopentanoate in the cytosol. Ketol-acid reductoisomerase, encoded by k141_249_1.
- (R)-3-Hydroxy-3-methyl-2-oxopentanoate + H+ + NADPH => (R)-2,3-Dihydroxy-3-methylpentanoate + NADP+ in the cytosol. Ketol-acid reductoisomerase, (R)-2,3-Dihydroxy-3-methylpentanoate forming, encoded by k141_249_1.

Genes: k141_249_2, k141_374_18, k141_249_1

Subsystem: Amino acid metabolism: Valine, Leucine and Isoleucine biosynthesis